C_beijerinckii_791 (DriesClose/Validation-PaRMMoSaHN): L-isoleucine biosynthesis III
Organism: an organism or community that the file does not name
21 reactions and 9 genes.

1. L-Leucine:2-oxoglutarate aminotransferase (rxn00806_c0), EC 2.6.1.42
   2-Oxoglutarate + L-Leucine <=> L-Glutamate + 4MOP  (cytosol)
   Genes: HFBJIN_05660

2. L-Valine:2-oxoglutarate aminotransferase (rxn00903_c0), EC 2.6.1.42
   2-Oxoglutarate + L-Valine <=> L-Glutamate + 3-Methyl-2-oxobutanoate  (cytosol)
   Genes: HFBJIN_05660

3. L-Isoleucine:2-oxoglutarate aminotransferase (rxn01575_c0), EC 2.6.1.42
   2-Oxoglutarate + L-Isoleucine <=> L-Glutamate + 3MOP  (cytosol)
   Genes: HFBJIN_05660

4. (R)-2,3-Dihydroxy-3-methylbutanoate:NADP+ oxidoreductase (isomerizing) (rxn15466_c0), EC 1.1.1.86, 1.1.1.89
   NADP + (2R)-2,3-dihydroxy-3-methylbutanoate <=> H+ + NADPH + (2S)-2-hydroxy-2-methyl-3-oxobutanoate  (cytosol)
   Genes: HFBJIN_01285

5. (S)-2-Acetolactate pyruvate-lyase (carboxylating) (rxn15491_c0), EC 2.2.1.6, 4.1.3.18
   TPP + (2S)-2-hydroxy-2-methyl-3-oxobutanoate <=> Pyruvate + 2-Hydroxyethyl-ThPP  (cytosol)
   Genes: HFBJIN_01255 and (HFBJIN_01280 or HFBJIN_13655 or HFBJIN_14085 or HFBJIN_14845)

6. pyruvate:pyruvate acetaldehydetransferase (decarboxylating) (rxn00003_c0), EC 2.2.1.6, 4.1.3.18
   H+ + 2 Pyruvate => CO2 + ALCTT  (cytosol)
   Genes: HFBJIN_01255 and (HFBJIN_01280 or HFBJIN_13655 or HFBJIN_14085 or HFBJIN_14845)

7. 2-Acetolactate pyruvate-lyase (carboxylating) (rxn02185_c0), EC 2.2.1.6, 4.1.3.18
   ALCTT + TPP <=> Pyruvate + 2-Hydroxyethyl-ThPP  (cytosol)
   Genes: HFBJIN_01255 and (HFBJIN_01280 or HFBJIN_13655 or HFBJIN_14085 or HFBJIN_14845)

8. pyruvate:thiamin diphosphate acetaldehydetransferase (decarboxylating) (rxn00011_c0), EC 2.2.1.6, 4.1.3.18
   H+ + Pyruvate + TPP => CO2 + 2-Hydroxyethyl-ThPP  (cytosol)
   Genes: HFBJIN_01255 and (HFBJIN_01280 or HFBJIN_13655 or HFBJIN_14085 or HFBJIN_14845)

9. (S)-2-Aceto-2-hydroxybutanoate pyruvate-lyase (carboxylating) (rxn03194_c0), EC 2.2.1.6, 4.1.3.18
   2-Hydroxyethyl-ThPP + 2-Oxobutyrate <=> TPP + 2-Aceto-2-hydroxybutanoate  (cytosol)
   Genes: HFBJIN_01255 and (HFBJIN_01280 or HFBJIN_13655 or HFBJIN_14085 or HFBJIN_14845)

10. (S)-2-Aceto-2-hydroxybutanoate:NADP+ oxidoreductase (isomerizing) (rxn03436_c0), EC 1.1.1.86, 1.1.1.89
   2-Aceto-2-hydroxybutanoate <=> (R)-3-Hydroxy-3-methyl-2-oxopentanoate  (cytosol)
   Genes: HFBJIN_01285

11. (R)-2,3-Dihydroxy-3-methylpentanoate:NADP+ oxidoreductase (isomerizing) (rxn03435_c0), EC 1.1.1.86, 1.1.1.89
   NADP + 2,3-Dihydroxy-3-methylvalerate <=> H+ + NADPH + (R)-3-Hydroxy-3-methyl-2-oxopentanoate  (cytosol)
   Genes: HFBJIN_01285

12. ketol-acid reductoisomerase (2-Acetolactate) (rxn08764_c0), EC 1.1.1.86, 1.1.1.89
   H+ + NADPH + 2-Aceto-2-hydroxybutanoate <=> NADP + 2,3-Dihydroxy-3-methylvalerate  (cytosol)
   Genes: HFBJIN_01285

13. (R)-2,3-Dihydroxy-3-methylpentanoate hydro-lyase (rxn03437_c0), EC 4.2.1.9
   2,3-Dihydroxy-3-methylvalerate => H2O + 3MOP  (cytosol)
   Genes: HFBJIN_08160 or HFBJIN_20810

14. dihydroxy-acid dehydratase (2,3-dihydroxy-3-methylpentanoate) (rxn09889_c0), EC 4.2.1.9
   2,3-Dihydroxy-3-methylvalerate => H2O + (R)-2-Oxo-3-methylpentanoate  (cytosol)
   Genes: HFBJIN_08160 or HFBJIN_20810

15. pyruvate:2-oxobutanoate acetaldehydetransferase (decarboxylating) (rxn08043_c0), EC 2.2.1.6, 4.1.3.18
   H+ + Pyruvate + 2-Oxobutyrate => CO2 + 2-Aceto-2-hydroxybutanoate  (cytosol)
   Genes: HFBJIN_01255 and (HFBJIN_01280 or HFBJIN_13655 or HFBJIN_14085 or HFBJIN_14845)

16. pyruvate:pyruvate acetaldehydetransferase (decarboxylating) (rxn15021_c0), EC 2.2.1.6, 4.1.3.18
   H+ + 2 Pyruvate => CO2 + (2S)-2-hydroxy-2-methyl-3-oxobutanoate  (cytosol)
   Genes: HFBJIN_01255 and (HFBJIN_01280 or HFBJIN_13655 or HFBJIN_14085 or HFBJIN_14845)

17. (S)-2-Acetolactate methylmutase (rxn15511_c0), EC 1.1.1.86, 1.1.1.89
   (2S)-2-hydroxy-2-methyl-3-oxobutanoate <=> 2-Oxo-3-hydroxyisovalerate  (cytosol)
   Genes: HFBJIN_01285

18. (R)-2,3-Dihydroxy-3-methylbutanoate:NADP+ oxidoreductase (isomerizing) (rxn03068_c0), EC 1.1.1.86, 1.1.1.89
   NADP + 2,3-Dihydroxy-isovalerate <=> H+ + NADPH + 2-Oxo-3-hydroxyisovalerate  (cytosol)
   Genes: HFBJIN_01285

19. 2,3-Dihydroxy-3-methylbutanoate:NADP+ oxidoreductase (isomerizing) (rxn02186_c0), EC 1.1.1.86, 1.1.1.89
   H+ + ALCTT + NADPH => NADP + 2,3-Dihydroxy-isovalerate  (cytosol)
   Genes: HFBJIN_01285

20. 2,3-Dihydroxy-3-methylbutanoate hydro-lyase (rxn00898_c0), EC 4.2.1.9
   2,3-Dihydroxy-isovalerate => H2O + 3-Methyl-2-oxobutanoate  (cytosol)
   Genes: HFBJIN_08160 or HFBJIN_20810

21. (R)-2,3-Dihydroxy-3-methylbutanoate hydro-lyase (rxn15467_c0), EC 4.2.1.9
   (2R)-2,3-dihydroxy-3-methylbutanoate => H2O + 3-Methyl-2-oxobutanoate  (cytosol)
   Genes: HFBJIN_08160 or HFBJIN_20810